# Microbial metabolism in diverse environments - Rhodococcus gordoniae (part 2 of 3)
KEGG pathway rgor01120
Organism: Rhodococcus gordoniae (Prokaryotes > Bacteria > Actinomycetota > Rhodococcus)
Genes are placed on KEGG's reference pathway by orthology. The organism may not use every step.

Further reactions:
  2-(1,2-Epoxy-1,2-dihydrophenyl)acetyl-CoA <=> 2-Oxepin-2(3H)-ylideneacetyl-CoA (R09837, EC 5.3.3.18). Catalysed by 2-(1,2-epoxy-1,2-dihydrophenyl)acetyl-CoA isomerase: NMQ04_08240.
  3-Oxo-5,6-dehydrosuberyl-CoA <=> 5-Carboxy-2-pentenoyl-CoA. 3-Oxo-5,6-dehydrosuberyl-CoA + CoA <=> 5-Carboxy-2-pentenoyl-CoA + Acetyl-CoA (R09839, EC 2.3.1.223). Catalysed by 2-(1,2-epoxy-1,2-dihydrophenyl)acetyl-CoA isomerase: NMQ04_08240.
  5-Carboxy-2-pentenoyl-CoA <=> (3S)-3-Hydroxyadipyl-CoA. 5-Carboxy-2-pentenoyl-CoA + H2O <=> (3S)-3-Hydroxyadipyl-CoA (R06942, EC 4.2.1.17). Catalysed by enoyl-CoA hydratase: NMQ04_07270, NMQ04_13780; 3-hydroxyacyl-CoA dehydrogenase / enoyl-CoA hydratase / 3-hydroxybutyryl-CoA epimerase: NMQ04_01710.
  (3S)-3-Hydroxyadipyl-CoA <=> 3-Oxoadipyl-CoA. (3S)-3-Hydroxyadipyl-CoA + NAD+ <=> 3-Oxoadipyl-CoA + NADH + H+ (R06941, EC 1.1.1.157, 1.1.1.35). Catalysed by 3-hydroxybutyryl-CoA dehydrogenase: NMQ04_16490, NMQ04_18930; 3-hydroxyacyl-CoA dehydrogenase / enoyl-CoA hydratase / 3-hydroxybutyryl-CoA epimerase: NMQ04_01710.
  3-Oxoadipyl-CoA <=> Succinyl-CoA. Succinyl-CoA + Acetyl-CoA <=> CoA + 3-Oxoadipyl-CoA (R00829, EC 2.3.1.16). Catalysed by acetyl-CoA acyltransferase: NMQ04_02635, NMQ04_02855, NMQ04_08070, NMQ04_22570, NMQ04_00705, NMQ04_20210, NMQ04_22540.
  Biphenyl-2,3-diol <=> 2-Hydroxy-6-oxo-6-phenylhexa-2,4-dienoate. Biphenyl-2,3-diol + Oxygen <=> 2-Hydroxy-6-oxo-6-phenylhexa-2,4-dienoate (R03462, EC 1.13.11.39). Catalysed by biphenyl-2,3-diol 1,2-dioxygenase: NMQ04_17790.
  2,3-Dihydroxy-4'-chlorobiphenyl <=> 2-Hydroxy-6-oxo-6-(4'-chlorophenyl)-hexa-2,4-dienoate. 2,3-Dihydroxy-4'-chlorobiphenyl + Oxygen <=> 2-Hydroxy-6-oxo-6-(4'-chlorophenyl)-hexa-2,4-dienoate (R05245, EC 1.13.11.39). Catalysed by biphenyl-2,3-diol 1,2-dioxygenase: NMQ04_17790.
  6-Hydroxypseudooxynicotine <=> 2,6-Dihydroxypseudooxynicotine. 6-Hydroxypseudooxynicotine + Acceptor + H2O <=> 2,6-Dihydroxypseudooxynicotine + Reduced acceptor (R07514, EC 1.5.99.14). Catalysed by 6-hydroxypseudooxynicotine dehydrogenase subunit alpha: NMQ04_20060.
  Acetate <=> Acetyl-CoA. ATP + Acetate + CoA <=> AMP + Diphosphate + Acetyl-CoA (R00235, EC 6.2.1.1). Catalysed by acetyl-CoA synthetase: acs (NMQ04_01990), NMQ04_08530.
  10-Formyltetrahydrofolate <=> 5,10-Methenyltetrahydrofolate. 5,10-Methenyltetrahydrofolate + H2O <=> 10-Formyltetrahydrofolate + H+ (R01655, EC 3.5.4.9). Catalysed by methylenetetrahydrofolate dehydrogenase (NADP+) / methenyltetrahydrofolate cyclohydrolase: NMQ04_14860.
  5,10-Methenyltetrahydrofolate <=> 5,10-Methylenetetrahydrofolate. 5,10-Methylenetetrahydrofolate + NADP+ <=> 5,10-Methenyltetrahydrofolate + NADPH (R01220, EC 1.5.1.5). Catalysed by methylenetetrahydrofolate dehydrogenase (NADP+) / methenyltetrahydrofolate cyclohydrolase: NMQ04_14860.
  5,10-Methylenetetrahydrofolate <=> 5-Methyltetrahydrofolate. 5-Methyltetrahydrofolate + NAD+ <=> 5,10-Methylenetetrahydrofolate + NADH + H+ (R07168, EC 1.5.1.54). Catalysed by methylenetetrahydrofolate reductase (NADH): metF (NMQ04_12720).
  Maleic acid <=> Fumarate (R01087, EC 5.2.1.1). Catalysed by maleate isomerase: NMQ04_02560, NMQ04_19985.
  2-Hydroxycyclohexane-1-carbonyl-CoA <=> 2-Oxocyclohexane-1-carbonyl-CoA. 2-Hydroxycyclohexane-1-carbonyl-CoA + NAD+ <=> 2-Oxocyclohexane-1-carbonyl-CoA + NADH + H+ (R05582, EC 1.1.1.-). Catalysed by 2-hydroxycyclohexanecarboxyl-CoA dehydrogenase: NMQ04_19420.
  3-Oxopropanoate <=> Acetyl-CoA. 3-Oxopropanoate + CoA + NAD+ <=> Acetyl-CoA + CO2 + NADH + H+ (R00705, EC 1.2.1.18, 1.2.1.27). Catalysed by malonate-semialdehyde dehydrogenase (acetylating) / methylmalonate-semialdehyde dehydrogenase: NMQ04_07250.
  3-Oxopropanoate <=> Acetyl-CoA. 3-Oxopropanoate + CoA + NADP+ <=> Acetyl-CoA + CO2 + NADPH + H+ (R00706, EC 1.2.1.18). Catalysed by malonate-semialdehyde dehydrogenase (acetylating) / methylmalonate-semialdehyde dehydrogenase: NMQ04_07250.
  D-Fructose 6-phosphate <=> D-Fructose 1,6-bisphosphate. ATP + D-Fructose 6-phosphate <=> ADP + D-Fructose 1,6-bisphosphate (R00756, EC 2.7.1.11). Catalysed by 6-phosphofructokinase 2: NMQ04_09740; ATP-dependent phosphofructokinase / diphosphate-dependent phosphofructokinase: NMQ04_13625.
  Acetaldehyde <=> Acetate. Acetaldehyde + NAD+ + H2O <=> Acetate + NADH + H+ (R00710, EC 1.2.1.3). Catalysed by aldehyde dehydrogenase (NAD+): NMQ04_03585, NMQ04_07050, NMQ04_18365, NMQ04_21405.
  Acetaldehyde <=> Acetate. Acetaldehyde + NADP+ + H2O <=> Acetate + NADPH + H+ (R00711, EC 1.2.1.-). Catalysed by aldehyde dehydrogenase: NMQ04_15480.
  Glycolate <=> Glyoxylate. Glycolate + Oxygen <=> Glyoxylate + Hydrogen peroxide (R00475, EC 1.1.3.15). Catalysed by glycolate dehydrogenase FAD-linked subunit: NMQ04_14670.
  Glycolate <=> Glyoxylate. Glycolate + Acceptor <=> Glyoxylate + Reduced acceptor (R00476, EC 1.1.99.14). Catalysed by glycolate dehydrogenase FAD-linked subunit: NMQ04_14670.
  Succinate <=> Succinyl-CoA. Succinyl-CoA + Acetate <=> Acetyl-CoA + Succinate (R10343, EC 2.8.3.18). Catalysed by succinyl-CoA:acetate CoA-transferase: NMQ04_08215.
  Fumarate + Acetoacetate <=> 4-Fumarylacetoacetate. Acetoacetate + Fumarate <=> 4-Fumarylacetoacetate + H2O (R01364, EC 3.7.1.2). Catalysed by fumarylacetoacetase: fahA (NMQ04_19195).
  (S)-Malate <=> Glyoxylate. (S)-Malate + CoA <=> Acetyl-CoA + H2O + Glyoxylate (R00472, EC 2.3.3.9). Catalysed by malate synthase: NMQ04_11500.
  Pyruvate <=> Phosphoenolpyruvate. ATP + Pyruvate <=> ADP + Phosphoenolpyruvate (R00200, EC 2.7.1.40). Catalysed by pyruvate kinase: pyk (NMQ04_12215).
  Phosphoenolpyruvate <=> Enolpyruvoyl-2-diphospho-5'-guanosine. Phosphoenolpyruvate + GTP <=> Enolpyruvoyl-2-diphospho-5'-guanosine + Diphosphate (R12646, EC 2.7.7.105). Catalysed by 2-phospho-L-lactate/phosphoenolpyruvate guanylyltransferase: cofC.
  Enolpyruvoyl-2-diphospho-5'-guanosine + 7,8-Didemethyl-8-hydroxy-5-deazariboflavin <=> Dehydro coenzyme F420-0. Enolpyruvoyl-2-diphospho-5'-guanosine + 7,8-Didemethyl-8-hydroxy-5-deazariboflavin <=> GMP + Dehydro coenzyme F420-0 (R12648, EC 2.7.8.28). Catalysed by LPPG:FO 2-phospho-L-lactate transferase: cofD.
  Dehydro coenzyme F420-0 <=> Coenzyme F420-0. Coenzyme F420-0 + FMN <=> Dehydro coenzyme F420-0 + Reduced FMN (R12720, EC 1.3.8.17). Catalysed by dehydro coenzyme F420 reductase / coenzyme F420-0:L-glutamate ligase / coenzyme F420-1:gamma-L-glutamate ligase: NMQ04_14470.
  Pyruvate <=> Acetyl-CoA. Pyruvate + CoA + NAD+ <=> Acetyl-CoA + CO2 + NADH + H+ (R00209, EC 1.2.1.104). Catalysed by pyruvate dehydrogenase E1 component: aceE (NMQ04_13070); dihydrolipoyl dehydrogenase: lpdA (NMQ04_16575); pyruvate dehydrogenase E2 component (dihydrolipoyllysine-residue acetyltransferase): sucB (NMQ04_12920).
  Succinate semialdehyde <=> Succinate. Succinate semialdehyde + NAD+ + H2O <=> Succinate + NADH + H+ (R00713, EC 1.2.1.16). Catalysed by succinate-semialdehyde dehydrogenase / glutarate-semialdehyde dehydrogenase: NMQ04_00490, NMQ04_04545, NMQ04_21435.
  Succinate semialdehyde <=> Succinate. Succinate semialdehyde + NADP+ + H2O <=> Succinate + NADPH + H+ (R00714, EC 1.2.1.16, 1.2.1.79). Catalysed by succinate-semialdehyde dehydrogenase / glutarate-semialdehyde dehydrogenase: NMQ04_00490, NMQ04_04545, NMQ04_21435.
  (S)-3-Hydroxybutanoyl-CoA <=> Acetoacetyl-CoA. (S)-3-Hydroxybutanoyl-CoA + NADP+ <=> Acetoacetyl-CoA + NADPH + H+ (R01976, EC 1.1.1.157). Catalysed by 3-hydroxybutyryl-CoA dehydrogenase: NMQ04_16490, NMQ04_18930.
  4-Methylcatechol <=> 3-Methyl-cis,cis-hexadienedioate. 4-Methylcatechol + Oxygen <=> 3-Methyl-cis,cis-hexadienedioate (R05299, EC 1.13.11.1). Catalysed by catechol 1,2-dioxygenase: catA.
  3-Methyl-cis,cis-hexadienedioate <=> 3-Methylmuconolactone (R09229, EC 5.5.1.1). Catalysed by muconate cycloisomerase: NMQ04_19675.
  Oxaloacetate <=> Phosphoenolpyruvate. GTP + Oxaloacetate <=> GDP + Phosphoenolpyruvate + CO2 (R00431, EC 4.1.1.32). Catalysed by phosphoenolpyruvate carboxykinase (GTP): NMQ04_18395.
  Oxaloacetate <=> Phosphoenolpyruvate. ITP + Oxaloacetate <=> IDP + Phosphoenolpyruvate + CO2 (R00726, EC 4.1.1.32). Catalysed by phosphoenolpyruvate carboxykinase (GTP): NMQ04_18395.
  Adipyl-CoA <=> 5-Carboxy-2-pentenoyl-CoA. Adipyl-CoA + FAD <=> 5-Carboxy-2-pentenoyl-CoA + FADH2 (R06943, EC 1.3.99.-). Catalysed by acyl-CoA dehydrogenase: NMQ04_20195.
  L-Glutamate <=> L-Glutamine. 2 L-Glutamate + NADP+ <=> L-Glutamine + 2-Oxoglutarate + NADPH + H+ (R00114, EC 1.4.1.13). Catalysed by glutamate synthase (NADPH) large chain: gltB; glutamate synthase (NADPH) small chain: NMQ04_00360.
  L-Glutamate <=> 2-Oxoglutarate. L-Glutamate + NAD+ + H2O <=> 2-Oxoglutarate + Ammonia + NADH + H+ (R00243, EC 1.4.1.2, 1.4.1.3). Catalysed by glutamate dehydrogenase (NAD(P)+): NMQ04_06620; glutamate dehydrogenase: NMQ04_07905.
  2-Oxoglutarate <=> Succinyl-CoA. 2-Oxoglutarate + CoA + NAD+ <=> Succinyl-CoA + CO2 + NADH + H+ (R08549, EC 1.2.1.105). Catalysed by dihydrolipoyl dehydrogenase: lpdA; multifunctional 2-oxoglutarate metabolism enzyme: NMQ04_06110.
  L-Glutamate <=> 4-Aminobutanoate. L-Glutamate <=> 4-Aminobutanoate + CO2 (R00261, EC 4.1.1.15). Catalysed by glutamate decarboxylase: NMQ04_13670.
  4-Aminobutanoate <=> Succinate semialdehyde. 4-Aminobutanoate + 2-Oxoglutarate <=> Succinate semialdehyde + L-Glutamate (R01648, EC 2.6.1.19). Catalysed by 4-aminobutyrate aminotransferase: NMQ04_02540; 4-aminobutyrate aminotransferase / (S)-3-amino-2-methylpropionate transaminase / 5-aminovalerate transaminase: gabT.
  L-Glutamate <=> L-Glutamyl-tRNA(Glu). tRNA(Glu) + L-Glutamate + ATP <=> L-Glutamyl-tRNA(Glu) + Diphosphate + AMP (R05578, EC 6.1.1.17). Catalysed by glutamyl-tRNA synthetase: gluQRS (NMQ04_01425), gltX (NMQ04_13555).
  L-Glutamyl-tRNA(Glu) <=> (S)-4-Amino-5-oxopentanoate. L-Glutamyl-tRNA(Glu) + NADPH + H+ <=> (S)-4-Amino-5-oxopentanoate + tRNA(Glu) + NADP+ (R04109, EC 1.2.1.70). Catalysed by glutamyl-tRNA reductase: NMQ04_16105.
  (S)-4-Amino-5-oxopentanoate <=> 5-Aminolevulinate. 5-Aminolevulinate <=> (S)-4-Amino-5-oxopentanoate (R02272, EC 5.4.3.8). Catalysed by glutamate-1-semialdehyde 2,1-aminomutase: NMQ04_05050, hemL (NMQ04_16070).
  5-Aminolevulinate <=> Porphobilinogen. 2 5-Aminolevulinate <=> Porphobilinogen + 2 H2O (R00036, EC 4.2.1.24). Catalysed by porphobilinogen synthase: hemB (NMQ04_16090).
  Porphobilinogen <=> Hydroxymethylbilane. 4 Porphobilinogen + H2O <=> Hydroxymethylbilane + 4 Ammonia (R00084, EC 2.5.1.61). Catalysed by hydroxymethylbilane synthase: hemC (NMQ04_16100).
  Hydroxymethylbilane <=> Uroporphyrinogen III. Hydroxymethylbilane <=> Uroporphyrinogen III + H2O (R03165, EC 4.2.1.75). Catalysed by uroporphyrinogen-III synthase: NMQ04_14215; uroporphyrinogen III methyltransferase / synthase: NMQ04_16095.
  Uroporphyrinogen III <=> Precorrin 2. 2 S-Adenosyl-L-methionine + Uroporphyrinogen III <=> 2 S-Adenosyl-L-homocysteine + Precorrin 2 (R03194, EC 2.1.1.107). Catalysed by uroporphyrin-III C-methyltransferase / precorrin-2 dehydrogenase / sirohydrochlorin ferrochelatase: cobA (NMQ04_08575); uroporphyrinogen III methyltransferase / synthase: NMQ04_16095.
  Precorrin 2 <=> Sirohydrochlorin. Precorrin 2 + NAD+ <=> Sirohydrochlorin + NADH + H+ (R03947, EC 1.3.1.76). Catalysed by uroporphyrin-III C-methyltransferase / precorrin-2 dehydrogenase / sirohydrochlorin ferrochelatase: cobA.
  Isocitrate <=> Glyoxylate. Isocitrate <=> Succinate + Glyoxylate (R00479, EC 4.1.3.1). Catalysed by isocitrate/methylisocitrate lyase: aceA.
  3-Phospho-D-glycerate <=> 3-Phosphonooxypyruvate. 3-Phospho-D-glycerate + NAD+ <=> 3-Phosphonooxypyruvate + NADH + H+ (R01513, EC 1.1.1.95). Catalysed by D-3-phosphoglycerate dehydrogenase / 2-oxoglutarate reductase: serA (NMQ04_13575).
  D-Fructose 6-phosphate <=> D-Erythrose 4-phosphate. D-Fructose 6-phosphate + Orthophosphate <=> Acetyl phosphate + D-Erythrose 4-phosphate + H2O (R00761, EC 4.1.2.22). Catalysed by xylulose-5-phosphate/fructose-6-phosphate phosphoketolase: NMQ04_10950.
  D-Fructose 6-phosphate <=> D-Fructose 1,6-bisphosphate. Diphosphate + D-Fructose 6-phosphate <=> Orthophosphate + D-Fructose 1,6-bisphosphate (R00764, EC 2.7.1.90). Catalysed by ATP-dependent phosphofructokinase / diphosphate-dependent phosphofructokinase: NMQ04_13625.
  D-Ribose 5-phosphate <=> 5-Phospho-alpha-D-ribose 1-diphosphate. ATP + D-Ribose 5-phosphate <=> AMP + 5-Phospho-alpha-D-ribose 1-diphosphate (R01049, EC 2.7.6.1). Catalysed by ribose-phosphate pyrophosphokinase: NMQ04_05005.
  L-Serine <=> O-Acetyl-L-serine. L-Serine + Acetyl-CoA <=> O-Acetyl-L-serine + CoA (R00586, EC 2.3.1.30). Catalysed by serine O-acetyltransferase: cysE (NMQ04_18370).
  Hydrogen sulfide + O-Acetyl-L-serine <=> Acetate + L-Cysteine. O-Acetyl-L-serine + Hydrogen sulfide <=> L-Cysteine + Acetate (R00897, EC 2.5.1.47). Catalysed by cysteine synthase: cysK (NMQ04_18375).
  L-Serine <=> 5,10-Methylenetetrahydromethanopterin. L-Serine + 5,6,7,8-Tetrahydromethanopterin <=> 5,10-Methylenetetrahydromethanopterin + Glycine + H2O (R09099, EC 2.1.2.1). Catalysed by glycine hydroxymethyltransferase: NMQ04_05350.
  2-Phospho-D-glycerate <=> 3-Phospho-D-glycerate (R01518, EC 5.4.2.11). Catalysed by 2,3-bisphosphoglycerate-dependent phosphoglycerate mutase: NMQ04_16190.
  alpha-D-Glucose 6-phosphate <=> beta-D-Fructose 6-phosphate (R02740, EC 5.3.1.9). Catalysed by glucose-6-phosphate isomerase: pgi.
  Toluate <=> cis-1,2-Dihydroxy-4-methylcyclohexa-3,5-diene-1-carboxylate. Toluate + Oxygen + NADPH + H+ <=> cis-1,2-Dihydroxy-4-methylcyclohexa-3,5-diene-1-carboxylate + NADP+ (R05291, EC 1.14.12.-). Catalysed by benzoate/toluate 1,2-dioxygenase subunit alpha: benA; benzoate/toluate 1,2-dioxygenase subunit beta: benB; benzoate/toluate 1,2-dioxygenase reductase component: benC.
  cis-1,2-Dihydroxy-4-methylcyclohexa-3,5-diene-1-carboxylate <=> 4-Methylcatechol. cis-1,2-Dihydroxy-4-methylcyclohexa-3,5-diene-1-carboxylate + NADP+ <=> 4-Methylcatechol + CO2 + NADPH + H+ (R05293, EC 1.3.1.67). Catalysed by dihydroxycyclohexadiene carboxylate dehydrogenase: benD.
  Homogentisate <=> 4-Maleylacetoacetate. Homogentisate + Oxygen <=> 4-Maleylacetoacetate (R02519, EC 1.13.11.5). Catalysed by homogentisate 1,2-dioxygenase: NMQ04_19205.
  2,5-Dihydroxybenzoate <=> Maleylpyruvate. 2,5-Dihydroxybenzoate + Oxygen <=> Maleylpyruvate (R02656, EC 1.13.11.4). Catalysed by gentisate 1,2-dioxygenase: NMQ04_06395.
  Maleylpyruvate <=> 3-Fumarylpyruvate (R03868, EC 5.2.1.4). Catalysed by maleylpyruvate isomerase: NMQ04_06405.
  3-Fumarylpyruvate <=> Fumarate + Pyruvate. 3-Fumarylpyruvate + H2O <=> Fumarate + Pyruvate (R01085, EC 3.7.1.5). Catalysed by acylpyruvate hydrolase: NMQ04_06400.
  3,4-Dihydroxybenzoate <=> 3-Carboxy-cis,cis-muconate. 3,4-Dihydroxybenzoate + Oxygen <=> 3-Carboxy-cis,cis-muconate (R01631, EC 1.13.11.3). Catalysed by protocatechuate 3,4-dioxygenase, alpha subunit: pcaG (NMQ04_08300); protocatechuate 3,4-dioxygenase, beta subunit: pcaH (NMQ04_08305).
  Formate <=> CO2. Formate + NAD+ <=> H+ + CO2 + NADH (R00519, EC 1.17.1.9). Catalysed by formate dehydrogenase major subunit: NMQ04_07815; formate dehydrogenase iron-sulfur subunit: NMQ04_07810.
  3-Hydroxybenzoate <=> 2,5-Dihydroxybenzoate. 3-Hydroxybenzoate + Oxygen + NADH + H+ <=> 2,5-Dihydroxybenzoate + NAD+ + H2O (R02589, EC 1.14.13.24). Catalysed by 3-hydroxybenzoate 6-monooxygenase: NMQ04_06380.
  Benzoate <=> (1R,6S)-1,6-Dihydroxycyclohexa-2,4-diene-1-carboxylate. Benzoate + NADPH + H+ + Oxygen <=> (1R,6S)-1,6-Dihydroxycyclohexa-2,4-diene-1-carboxylate + NADP+ (R05622, EC 1.14.12.10). Catalysed by benzoate/toluate 1,2-dioxygenase subunit alpha: benA; benzoate/toluate 1,2-dioxygenase subunit beta: benB; benzoate/toluate 1,2-dioxygenase reductase component: benC.
  Formaldehyde <=> Formate. 2 Formaldehyde + H2O <=> Formate + Methanol (R00614, EC 1.2.98.1). Catalysed by formaldehyde dismutase / methanol dehydrogenase: mdo (NMQ04_15600).
  S-(Hydroxymethyl)glutathione <=> S-Formylglutathione. S-(Hydroxymethyl)glutathione + NAD+ <=> S-Formylglutathione + NADH + H+ (R06983, EC 1.1.1.284). Catalysed by S-(hydroxymethyl)glutathione dehydrogenase / alcohol dehydrogenase: NMQ04_13110, NMQ04_21410.
  D-Gluconic acid <=> 6-Phospho-D-gluconate. ATP + D-Gluconic acid <=> ADP + 6-Phospho-D-gluconate (R01737, EC 2.7.1.12). Catalysed by gluconokinase: NMQ04_18120.
  L-Aspartate 4-semialdehyde <=> (2S,4S)-4-Hydroxy-2,3,4,5-tetrahydrodipicolinate. L-Aspartate 4-semialdehyde + Pyruvate <=> (2S,4S)-4-Hydroxy-2,3,4,5-tetrahydrodipicolinate + H2O (R10147, EC 4.3.3.7). Catalysed by 4-hydroxy-tetrahydrodipicolinate synthase: dapA (NMQ04_08805), NMQ04_21095.
  Ectoine <=> 5-Hydroxyectoine. Ectoine + 2-Oxoglutarate + Oxygen <=> 5-Hydroxyectoine + Succinate + CO2 (R08050, EC 1.14.11.55). Catalysed by ectoine hydroxylase: thpD (NMQ04_03805).
  Pimeloyl-CoA <=> 6-Carboxyhex-2-enoyl-CoA. Pimeloyl-CoA + NAD+ <=> 6-Carboxyhex-2-enoyl-CoA + NADH + H+ (R05311, EC 1.3.1.62). Catalysed by pimeloyl-CoA dehydrogenase large subunit: NMQ04_20715; pimeloyl-CoA dehydrogenase small subunit: NMQ04_20710.
  3-Hydroxypimeloyl-CoA <=> 3-Oxopimeloyl-CoA. 3-Hydroxypimeloyl-CoA + NAD+ <=> 3-Oxopimeloyl-CoA + NADH + H+ (R05305, EC 1.1.1.35). Catalysed by 3-hydroxyacyl-CoA dehydrogenase / enoyl-CoA hydratase / 3-hydroxybutyryl-CoA epimerase: NMQ04_01710.
  3-Oxopimeloyl-CoA <=> Glutaryl-CoA. 3-Oxopimeloyl-CoA + CoA <=> Glutaryl-CoA + Acetyl-CoA (R05586, EC 2.3.1.16). Catalysed by acetyl-CoA acyltransferase: NMQ04_02635, NMQ04_02855, NMQ04_08070, NMQ04_22570, NMQ04_00705, NMQ04_20210, NMQ04_22540.
  Xanthine <=> Urate. Xanthine + NAD+ + H2O <=> Urate + NADH + H+ (R02103, EC 1.17.1.4). Catalysed by xanthine dehydrogenase YagR molybdenum-binding subunit: NMQ04_13880; xanthine dehydrogenase YagS FAD-binding subunit: NMQ04_13885; xanthine dehydrogenase YagT iron-sulfur-binding subunit: NMQ04_13890.
  (S)-Allantoin <=> Allantoate. (S)-Allantoin + H2O <=> Allantoate (R02425, EC 3.5.2.5). Catalysed by allantoinase: NMQ04_21530.
  Urea <=> HCO3- + Ammonia. Urea + 2 H2O <=> HCO3- + 2 Ammonia (R13420, EC 3.5.1.5). Catalysed by urease subunit alpha: NMQ04_10565; urease subunit beta: ureB (NMQ04_10570); urease subunit gamma: NMQ04_10575.
  Ammonia <=> L-Glutamine. ATP + L-Glutamate + Ammonia <=> ADP + Orthophosphate + L-Glutamine (R00253, EC 6.3.1.2). Catalysed by glutamine synthetase: glnA (NMQ04_12945), glnA (NMQ04_12970), NMQ04_21415, NMQ04_22435.
  Acrylic acid <=> Propenoyl-CoA. Acetyl-CoA + Acrylic acid <=> Acetate + Propenoyl-CoA (R05509, EC 2.8.3.12). Catalysed by glutaconate CoA-transferase, subunit A: NMQ04_18645; glutaconate CoA-transferase, subunit B: NMQ04_18650.
  Acrylic acid <=> Acrylamide. Acrylic acid + Ammonia <=> Acrylamide + H2O (R05551, EC 3.5.1.4). Catalysed by amidase: NMQ04_13270, NMQ04_13755, NMQ04_19150.
  3'-Phosphoadenylyl sulfate <=> Adenylyl sulfate. 3'-Phosphoadenylyl sulfate + H2O <=> Adenylyl sulfate + Orthophosphate (R00508, EC 3.1.3.7). Catalysed by 3'(2'), 5'-bisphosphate nucleotidase: NMQ04_07310; bifunctional oligoribonuclease and PAP phosphatase NrnA: NMQ04_08675.
  O-Succinyl-L-homoserine + Hydrogen sulfide <=> L-Homocysteine + Succinate (R01288, EC 2.5.1.48, 2.5.1.-). Catalysed by cystathionine gamma-synthase: NMQ04_05275; O-succinylhomoserine sulfhydrylase: NMQ04_16925.
  3-Oxoadipate <=> 2-Maleylacetate. 3-Oxoadipate + NAD+ <=> 2-Maleylacetate + NADH + H+ (R02988, EC 1.3.1.32). Catalysed by maleylacetate reductase: NMQ04_04855.
  3-Oxoadipate <=> 2-Maleylacetate. 3-Oxoadipate + NADP+ <=> 2-Maleylacetate + NADPH + H+ (R02989, EC 1.3.1.32). Catalysed by maleylacetate reductase: NMQ04_04855.
  Methanethiol <=> Hydrogen sulfide. Methanethiol + Oxygen + H2O <=> Hydrogen sulfide + Formaldehyde + Hydrogen peroxide (R01851, EC 1.8.3.4). Catalysed by methanethiol oxidase: NMQ04_10715.
  Thiosulfate <=> Sulfite. Thiosulfate + Cyanide ion <=> Sulfite + Thiocyanate (R01931, EC 2.8.1.1). Catalysed by thiosulfate/3-mercaptopyruvate sulfurtransferase: NMQ04_01570, NMQ04_03425, NMQ04_06915, NMQ04_07215, NMQ04_14590.
  D-Glucose 1-phosphate <=> UDP-glucose. UTP + D-Glucose 1-phosphate <=> Diphosphate + UDP-glucose (R00289, EC 2.7.7.9). Catalysed by UTP--glucose-1-phosphate uridylyltransferase: NMQ04_04730, NMQ04_17700.
  UDP-glucose <=> UDP-glucuronate. UDP-glucose + H2O + 2 NAD+ <=> UDP-glucuronate + 2 NADH + 2 H+ (R00286, EC 1.1.1.22). Catalysed by UDPglucose 6-dehydrogenase: NMQ04_17675.
  O-Phospho-L-serine <=> L-Serine. O-Phospho-L-serine + H2O <=> L-Serine + Orthophosphate (R00582, EC 3.1.3.3). Catalysed by phosphoserine phosphatase: serB (NMQ04_13805).
  Ethanol <=> Acetaldehyde. Ethanol + NADP+ <=> Acetaldehyde + NADPH + H+ (R00746, EC 1.1.1.2). Catalysed by alcohol dehydrogenase (NADP+): NMQ04_16480.
  Ethanol <=> Acetaldehyde. Ethanol + NAD+ <=> Acetaldehyde + NADH + H+ (R00754, EC 1.1.1.1). Catalysed by S-(hydroxymethyl)glutathione dehydrogenase / alcohol dehydrogenase: NMQ04_13110, NMQ04_21410; alcohol dehydrogenase, propanol-preferring: NMQ04_17940.
  D-Fructose 1-phosphate <=> Glycerone phosphate. D-Fructose 1-phosphate <=> Glycerone phosphate + D-Glyceraldehyde (R02568, EC 4.1.2.13). Catalysed by fructose-bisphosphate aldolase, class II: fbaA.
  beta-D-Glucose <=> beta-D-Glucose 6-phosphate. ATP + beta-D-Glucose <=> ADP + beta-D-Glucose 6-phosphate (R01600, EC 2.7.1.2). Catalysed by glucokinase: NMQ04_12770, NMQ04_18345.
  beta-D-Glucose <=> beta-D-Glucose 6-phosphate. Polyphosphate + beta-D-Glucose <=> Polyphosphate + beta-D-Glucose 6-phosphate (R02187, EC 2.7.1.63). Catalysed by polyphosphate glucokinase: NMQ04_09150.
  alpha-D-Glucose <=> alpha-D-Glucose 6-phosphate. ATP + alpha-D-Glucose <=> ADP + alpha-D-Glucose 6-phosphate (R01786, EC 2.7.1.2). Catalysed by glucokinase: NMQ04_12770, NMQ04_18345.
  alpha-D-Glucose <=> alpha-D-Glucose 6-phosphate. Polyphosphate + alpha-D-Glucose <=> Polyphosphate + alpha-D-Glucose 6-phosphate (R02189, EC 2.7.1.63). Catalysed by polyphosphate glucokinase: NMQ04_09150.
  D-Glucose 1-phosphate <=> alpha-D-Glucose 6-phosphate (R00959, EC 5.4.2.2). Catalysed by phosphoglucomutase: pgm (NMQ04_14020).
  Butanal <=> Butanoyl-CoA. Butanal + CoA + NAD+ <=> Butanoyl-CoA + NADH + H+ (R01172, EC 1.2.1.10). Catalysed by acetaldehyde dehydrogenase: NMQ04_20275.
  Benzoyl phosphate <=> Benzoate. Benzoyl phosphate + H2O <=> Benzoate + Orthophosphate (R01421, EC 3.6.1.7). Catalysed by acylphosphatase: NMQ04_08320.
  Cholesterol <=> Cholest-4-en-3-one. Cholesterol + Oxygen <=> Cholest-4-en-3-one + Hydrogen peroxide (R01459, EC 1.1.3.6). Catalysed by cholesterol oxidase: NMQ04_01850, NMQ04_03135, NMQ04_03640, NMQ04_15000.
  Cholest-4-en-3-one <=> Delta4-Dafachronic acid. Cholest-4-en-3-one + 6 Reduced ferredoxin + 6 H+ + 3 Oxygen <=> Delta4-Dafachronic acid + 6 Oxidized ferredoxin + 4 H2O (R11357, EC 1.14.15.29). Catalysed by cholest-4-en-3-one 26-monooxygenase: NMQ04_02860, NMQ04_03600.
  Delta4-Dafachronic acid <=> (25S)-3-Oxocholest-4-en-26-oyl-CoA. ATP + Delta4-Dafachronic acid + CoA <=> AMP + Diphosphate + (25S)-3-Oxocholest-4-en-26-oyl-CoA (R10770, EC 6.2.1.42). Catalysed by 3-oxocholest-4-en-26-oate---CoA ligase: NMQ04_02915, NMQ04_08035.
  (25S)-3-Oxocholest-4-en-26-oyl-CoA <=> 3-Oxocholest-4,24-dien-26-oyl-CoA. (25S)-3-Oxocholest-4-en-26-oyl-CoA + Acceptor <=> 3-Oxocholest-4,24-dien-26-oyl-CoA + Reduced acceptor (R13463, EC 1.3.99.-). Catalysed by 3-oxocholest-4-en-26-oyl-CoA dehydrogenase alpha subunit: NMQ04_02810, NMQ04_02950; 3-oxocholest-4-en-26-oyl-CoA dehydrogenase beta subunit: NMQ04_02805, NMQ04_02945.
  (25R)-3-Oxocholest-4-en-26-oate <=> (25R)-3-Oxocholest-4-en-26-oyl-CoA. (25R)-3-Oxocholest-4-en-26-oate + ATP + CoA <=> (25R)-3-Oxocholest-4-en-26-oyl-CoA + AMP + Diphosphate (R13461, EC 6.2.1.42). Catalysed by 3-oxocholest-4-en-26-oate---CoA ligase: NMQ04_02915, NMQ04_08035.
  Pyridoxine <=> Pyridoxal. Pyridoxine + NADP+ <=> Pyridoxal + NADPH + H+ (R01708, EC 1.1.1.65). Catalysed by pyridoxine 4-dehydrogenase: NMQ04_02125.
  Pyridoxamine <=> Pyridoxal. Pyridoxamine + H2O + Oxygen <=> Pyridoxal + Ammonia + Hydrogen peroxide (R01710, EC 1.4.3.5). Catalysed by pyridoxamine 5'-phosphate oxidase: pdxH (NMQ04_04070), NMQ04_04925.
  Pyridoxine <=> Pyridoxal. Pyridoxine + Oxygen <=> Pyridoxal + Hydrogen peroxide (R01711, EC 1.4.3.5). Catalysed by pyridoxamine 5'-phosphate oxidase: pdxH, NMQ04_04925.
  L-Homoserine <=> O-Phospho-L-homoserine. ATP + L-Homoserine <=> ADP + O-Phospho-L-homoserine (R01771, EC 2.7.1.39). Catalysed by homoserine kinase: thrB (NMQ04_07360).
  O-Phospho-L-homoserine <=> L-Threonine. O-Phospho-L-homoserine + H2O <=> L-Threonine + Orthophosphate (R01466, EC 4.2.3.1). Catalysed by threonine synthase: thrC (NMQ04_07355).
  L-Homoserine <=> L-Aspartate 4-semialdehyde. L-Homoserine + NAD+ <=> L-Aspartate 4-semialdehyde + NADH + H+ (R01773, EC 1.1.1.3). Catalysed by homoserine dehydrogenase: NMQ04_07350.
  L-Homoserine <=> L-Aspartate 4-semialdehyde. L-Homoserine + NADP+ <=> L-Aspartate 4-semialdehyde + NADPH + H+ (R01775, EC 1.1.1.3). Catalysed by homoserine dehydrogenase: NMQ04_07350.
  L-Homoserine <=> O-Succinyl-L-homoserine. Succinyl-CoA + L-Homoserine <=> CoA + O-Succinyl-L-homoserine (R01777, EC 2.3.1.46). Catalysed by homoserine O-acetyltransferase/O-succinyltransferase: NMQ04_14850.
  Androstenedione <=> Androsta-1,4-diene-3,17-dione. Androstenedione + Acceptor <=> Androsta-1,4-diene-3,17-dione + Reduced acceptor (R09884, EC 1.3.99.4). Catalysed by 3-oxosteroid 1-dehydrogenase: NMQ04_02500, NMQ04_17390, NMQ04_17425.
  Androsta-1,4-diene-3,17-dione <=> 9alpha-Hydroxyandrosta-1,4-diene-3,17-dione. Androsta-1,4-diene-3,17-dione + 2 Reduced ferredoxin + 2 H+ + Oxygen <=> 9alpha-Hydroxyandrosta-1,4-diene-3,17-dione + 2 Oxidized ferredoxin + H2O (R09860, EC 1.14.15.30). Catalysed by 3-ketosteroid 9alpha-monooxygenase subunit A: NMQ04_02510, NMQ04_02715, NMQ04_17470, NMQ04_17870; 3-ketosteroid 9alpha-monooxygenase subunit B: NMQ04_02730, NMQ04_15605.
